Purine catabolism in Cronobacter sakazakii 701
Subsystem of AGORA2 Cronobacter sakazakii 701, a genome-scale metabolic model of Cronobacter sakazakii 701, version 2.01. It holds 13 reactions and 17 genes.

reaction | equation | compartment | EC | gene rule | PMID
5aizc decarboxylase | 5-amino-1-(5-phospho-D-ribosyl)imidazole-4-carboxylate + H+ → 5-amino-1-(5-phospho-D-ribosyl)imidazole + CO2 | cytosol | 4.1.1.21 | (unknown gene and (BN129_RS04985 or BN129_RS04990 or WP_007848114.1)) or (WP_007848114.1 or BN129_RS04990 or BN129_RS04985) | -
5-Hydroxyisourate amidohydrolase | 5-Hydroxyisourate + H2O ⇌ 5-Hydroxy-2-oxo-4-ureido-2,5-dihydro-1H-imidazole-5-carboxylate + H+ | cytosol | - | WP_004385232.1 or BN129_RS08135 or WP_044594791.1 | -
Adenosine Deaminase | Adenosine + H2O + H+ → Inosine + Ammonium | cytosol | 3.5.4.4 | WP_044594584.1 or BN129_RS09755 | -
Purine-Nucleoside Phosphorylase (Inosine) | Inosine + phosphate ⇌ Hypoxanthine + alpha-D-Ribose 1-phosphate | cytosol | 2.4.2.1, 2.4.2.15 | BN129_RS01670 or WP_004386471.1 | -
Purine-Nucleoside Phosphorylase (Deoxyinosine) | Deoxyinosine + phosphate ⇌ 2-Deoxy-D-ribose 1-phosphate + Hypoxanthine | cytosol | 2.4.2.1, 2.4.2.4 | BN129_RS01670 or WP_004386471.1 | -
Purine-Nucleoside Phosphorylase (Deoxyadenosine) | 2-deoxyadenosine + phosphate ⇌ 2-Deoxy-D-ribose 1-phosphate + Adenine | cytosol | 2.4.2.1 | BN129_RS01670 or WP_004386471.1 | -
Purine-Nucleoside Phosphorylase (Deoxyguanosine) | Deoxyguanosine + phosphate ⇌ 2-Deoxy-D-ribose 1-phosphate + Guanine | cytosol | 2.4.2.1, 2.4.2.4 | BN129_RS01670 or WP_004386471.1 | -
Guanine Deaminase | Guanine + H2O + H+ → Ammonium + Xanthine | cytosol | 3.5.4.3 | (BN129_RS24610 or WP_007854603.1) or (WP_044594584.1 or BN129_RS09755) | -
Xanthine phosphoribosyltransferase, reversible | Diphosphate + Xanthosine 5-phosphate ⇌ 5-Phospho-alpha-D-ribose 1-diphosphate + Xanthine | cytosol | 2.4.2.22, 2.4.2.8 | BN129_RS02465 or BN129_RS02930 or gpt [WP_004385350.1] | -
Xanthine:Oxygen Oxidoreductase | H2O + O2 + Xanthine → Hydrogen peroxide + Urate | cytosol | 1.17.3.2 | WP_044594788.1 | -
Purine-Nucleoside Phosphorylase (Guanosine) | Guanosine + phosphate ⇌ Guanine + alpha-D-Ribose 1-phosphate | cytosol | 2.4.2.1, 2.4.2.15 | BN129_RS01670 or WP_004386471.1 | -
Purine nucleoside:orthophosphate ribosyltransferase | Nebularine + phosphate ⇌ Purine + alpha-D-Ribose 1-phosphate | cytosol | - | WP_004386471.1 | -
adenosine hydrolase | Adenosine + H2O → Adenine + D-ribose | cytosol | 3.2.2.8 | BN129_RS01955 | -